1659.4 (emmamglass/Bacterial_Pathogens_GENRE_Database): Biotin metabolism
Organism: Actinomyces israelii
4 reactions and 3 genes.
The model file names no subsystems; reactions are grouped by the subsystem or pathway that their identifiers have in BiGG, VMH, KEGG or MetaCyc, so a group may be only a fragment of its pathway.
Identifiers like air:NCTC12972_00168 are KEGG genes, often of other species, which seem to stand in for this genome's matching genes.

1. Biotin:CoA ligase (AMP-forming) (rxn00792_c), EC 6.2.1.11, 6.3.4.10, 6.3.4.11
   BIOT + ATP → Biotinyl-5-AMP + PPi  (cytosol)
   Genes: air:NCTC12972_00168

2. Biotinyl-5'-AMP:apo-[carboxylase] ligase (AMP-forming) (rxn06864_c), EC 6.3.4.10, 6.3.4.11, 6.3.4.15
   Apo-[carboxylase] + Biotinyl-5-AMP ⇌ Holo-[carboxylase] + AMP + 2 H+  (cytosol)
   Genes: air:NCTC12972_00168

3. 7,8-diaminonanoate transaminase (rxn27779_c), EC 2.6.1.62
   8-Amino-7-oxononanoate + S-Adenosyl-L-methionine ⇌ 7-8-Diaminononanoate + S-Adenosyl-4-methylthio-2-oxobutanoate  (cytosol)
   Genes: air:NCTC12972_01887

4. 7,8-Diaminononanoate:carbon-dioxide cyclo-ligase (rxn27785_c), EC 6.3.3.3
   ATP + CO2 + 7-8-Diaminononanoate → Dethiobiotin + ADP + Phosphate + 3 H+  (cytosol)
   Genes: sgl:SG1466

Genes: air:NCTC12972_00168, air:NCTC12972_01887, sgl:SG1466